Limosilactobacillus_mucosae_MAG_01_testmultiplegenomes (TheMEMOLab/SalmonMicrobialGenomeAtlas_SMGA): Pyrimidine catabolism
Organism: Limosilactobacillus mucosae
5 reactions and 3 genes.

1. 5-Nucleotidase (dUMP) (NTD1), EC 3.1.3.5, 3.1.3.89
   dUMP + H2O → Deoxyuridine + phosphate  (cytosol)
   Genes: Limosilactobacillus_mucosae_MAG_01__testmultiplegenomes.RAST.CDS.501 or Limosilactobacillus_mucosae_MAG_01__testmultiplegenomes.RAST.CDS.201

2. 5-Nucleotidase (UMP) (NTD2), EC 3.1.3.5
   H2O + UMP → phosphate + Uridine  (cytosol)
   Genes: Limosilactobacillus_mucosae_MAG_01__testmultiplegenomes.RAST.CDS.501 or Limosilactobacillus_mucosae_MAG_01__testmultiplegenomes.RAST.CDS.201

3. 5-Nucleotidase (dCMP) (NTD3), EC 3.1.3.5, 3.1.3.89
   dCMP + H2O → Deoxycytidine + phosphate  (cytosol)
   Genes: (Limosilactobacillus_mucosae_MAG_01__testmultiplegenomes.RAST.CDS.201 or Limosilactobacillus_mucosae_MAG_01__testmultiplegenomes.RAST.CDS.501) or Limosilactobacillus_mucosae_MAG_01__testmultiplegenomes.RAST.CDS.156

4. 5-Nucleotidase (CMP) (NTD4), EC 3.1.3.5, 3.1.3.91
   CMP + H2O → Cytidine + phosphate  (cytosol)
   Genes: Limosilactobacillus_mucosae_MAG_01__testmultiplegenomes.RAST.CDS.501 or Limosilactobacillus_mucosae_MAG_01__testmultiplegenomes.RAST.CDS.201

5. 5-Nucleotidase (dTMP) (NTD5), EC 3.1.3.35, 3.1.3.5, 3.1.3.89
   dTMP + H2O → phosphate + Thymidine  (cytosol)
   Genes: Limosilactobacillus_mucosae_MAG_01__testmultiplegenomes.RAST.CDS.201 or Limosilactobacillus_mucosae_MAG_01__testmultiplegenomes.RAST.CDS.501